One subsystem of bin94.mdl (vicru93/Community-scale-metabolic-modelling-in-AD), a genome-scale metabolic model of an organism or community that the file does not name: 7 reactions and 6 genes.
The model file names no subsystems; reactions are grouped by the subsystem or pathway that their identifiers have in BiGG, VMH, KEGG or MetaCyc, so a group may be only a fragment of its pathway.

1. ATP:D-ribose 5-phosphotransferase, EC 2.7.1.15
   ATP + D-Ribose => ADP + H+ + ribose-5-phosphate  (cytosol)
   Genes: bin94.fa_assembly.RAST.CDS.1240_mRNA and bin94.fa_assembly.RAST.CDS.1240

2. ATP:D-ribose-5-phosphate diphosphotransferase, EC 2.7.6.1
   ATP + ribose-5-phosphate <=> AMP + H+ + PRPP  (cytosol)
   Genes: bin94.fa_assembly.RAST.CDS.484 and bin94.fa_assembly.RAST.CDS.484_mRNA

3. D-ribose-5-phosphate aldose-ketose-isomerase, EC 5.3.1.6
   ribose-5-phosphate => D-Ribulose5-phosphate  (cytosol)

4. ATP:D-Gluconate 6-phosphotransferase, EC 2.7.1.12
   ATP + GLCN => ADP + H+ + 6-Phospho-D-gluconate  (cytosol)
   Genes: bin94.fa_assembly.RAST.CDS.872_mRNA and bin94.fa_assembly.RAST.CDS.872

5. 2-deoxy-D-ribose-5-phosphate acetaldehyde-lyase (D-glyceraldehyde-3-phosphate-forming), EC 4.1.2.4
   Acetaldehyde + Glyceraldehyde3-phosphate => deoxyribose-5-phosphate  (cytosol)

6. Deoxyribokinase, EC 2.7.1.15
   ADP + H+ + deoxyribose-5-phosphate <=> ATP + Thyminose  (cytosol)
   Genes: bin94.fa_assembly.RAST.CDS.1240_mRNA and bin94.fa_assembly.RAST.CDS.1240

7. 2-Deoxy-D-ribose 1-phosphate 1,5-phosphomutase, EC 5.4.2.7
   deoxyribose-5-phosphate => deoxyribose-1-phosphate  (cytosol)

Subsystem: Pentose phosphate pathway